Chorismate Biosynthesis (PW685045)

Organism: Pseudomonas monteilii QM
Category: Metabolic
Propagated by homology from PW000816

Description:
Chorismate is an intermediate in tyrosine, phenylalanine and tryptophan synthesis and a precursor for folic acid, ubiquinone, enterochelin and menaquinone. Three enzymes catalyze the first step in chorismate biosynthesis. Synthesis may be reduced by feedback inhibition of tyrosine, phenylalanine and tryptophan to the enzymes. The biosynthesis of chorismate starts with D-Erythrose-4-phosphate getting transformed into 3-deoxy-D-arabino-heptulosonate-7-phosphate through a phospho-2-dehydro-3-deoxyheptonate aldolase. This is followed by a 3-dehydroquinate synthase converting the 3-deoxy-D-arabino-heptulosonate-7-phosphate into a 3-dehydroquinate which in turn is conveted to 3-dehydroshikimate through a 3-dehydroquinate dehydratase. At this point 3-dehydroshikimate can be turned into Shikimic acid through 2 different reactions involving Quinate/shikimate dehydrogenase and shikimate dehydrogenase 2. Shikimic acid is phosphorylated by Shikimate kinase 2 into shikimate 3-phosphate. Shikimate 3- phophate and a phosphoenolpyruvic acid are then joined through a 3-phosphoshikimate 1-carboxyvinyltransferase to produce a 5-enoylpyruvyl-shikimate 3-phosphate while releasing a phosphate. This in turn produces our final product Chorismate through a chorismate synthase.